Heavy Metal Tolerance in an organism or community that the file does not name
Subsystem of GCF_001422545 (apachecolab/GEM-Generation-Pipeline), a genome-scale metabolic model of an organism or community that the file does not name. It holds 4 reactions and 1 gene.
The model file names no subsystems; reactions are grouped by the subsystem or pathway that their identifiers have in BiGG, VMH, KEGG or MetaCyc, so a group may be only a fragment of its pathway.

1. Cadmium  Cd2  transport out via proton antiport  cytosolexternal
   Cadmium [cytosol] + H+ [periplasm] -> Cadmium [extracellular space] + H+ [cytosol]
   Genes: WP_235527333.1

2. Cadmium  Cd2  transport out via proton antiport  periplasmexternal
   Cadmium [periplasm] + H+ [periplasm] -> Cadmium [extracellular space] + H+ [cytosol]
   Genes: WP_235527333.1

3. Zinc  Zn2  transport out via proton antiport  cytosolexternal
   H+ [periplasm] + Zinc [cytosol] -> H+ [cytosol] + Zinc [extracellular space]
   Genes: WP_235527333.1

4. Zinc  Zn2  transport out via proton antiport  periplasmexternal
   H+ [periplasm] + Zinc [periplasm] -> H+ [cytosol] + Zinc [extracellular space]
   Genes: WP_235527333.1